Nitrogen metabolism in Bacteroides salyersiae WAL 10018 DSM 18765 JCM 12988
Subsystem of EMBL GEMs Bacteroides salyersiae WAL 10018 DSM 18765 JCM 12988, a genome-scale metabolic model of Bacteroides salyersiae WAL 10018 DSM 18765 JCM 12988. It holds 8 reactions and 7 genes.
The model file names no subsystems; reactions are grouped by the subsystem or pathway that their identifiers have in BiGG, VMH, KEGG or MetaCyc, so a group may be only a fragment of its pathway.

- Agmatine + H2O => H+ + Ammonium + N-Carbamoylputrescine in the cytosol. Agmatine deaminase (EC 3.5.3.12), encoded by WP_005931753.1.
- 2 H+ + 2 H2O + N-Carbamoylputrescine => Bicarbonate + Ammonium + Putrescine in the cytosol. N-carbamoylputrescine amidohydrolase, encoded by RB604_RS15765 [WP_005931757_1].
- Allantoin + H2O => Allantoate + H+ in the cytosol. Allantoinase (EC 3.5.2.5), encoded by WP_025819162.1.
- L-Glutamate + H2O + Nicotinamide adenine dinucleotide <=> 2-Oxoglutarate + 2 H+ + Nicotinamide adenine dinucleotide - reduced + Ammonia in the cytosol. Glutamate dehydrogenase (NAD) (EC 1.4.1.3), no gene assigned.
- CO2 + 5,10-Methylenetetrahydrofolate + Nicotinamide adenine dinucleotide - reduced + Ammonium => Glycine + Nicotinamide adenine dinucleotide + 5,6,7,8-Tetrahydrofolate in the cytosol. GLYCL 2 (EC 2.1.2.10), encoded by WP_005924398.1.
- Menaquinol 8 [cytosol] + Nitrate [periplasm] => Menaquinone 8 [cytosol] + H2O [periplasm] + Nitrite [periplasm]. Nitrate reductase (Menaquinol-8) (periplasm) (EC 1.7.99.4), no gene assigned.
- 2 H+ + 2 Nitric oxide + 2 Rubredoxin reduced => H2O + Nitrous oxide + 2 Rubredoxin oxidized in the cytosol. Nitric oxide reductase (rubredoxin), encoded by (RB604_RS12015 [WP_005923828_1] and RB604_RS08805 [WP_005925397_1]) or (RB604_RS08805 [WP_005925397_1] and rd [WP_005928729_1]).
- 2 H+ + H2O + (-)-Ureidoglycolate => CO2 + Glyoxylate + 2 Ammonium in the cytosol. Ureidoglycolate hydrolase (EC 3.5.3.19), no gene assigned.